One subsystem of KBase model GCF_002222635.1, a genome-scale metabolic model of Pseudosulfitobacter pseudonitzschiae: 8 reactions and 12 genes.
The model file names no subsystems; reactions are grouped by the subsystem or pathway that their identifiers have in BiGG, VMH, KEGG or MetaCyc, so a group may be only a fragment of its pathway.

- H2O + Phosphoenolpyruvate + N-Acetyl-D-mannosamine -> Phosphate + Neu5Ac in the cytosol. phosphoenolpyruvate:N-acetyl-D-mannosamine C-(1-carboxyvinyl)transferase (phosphate-hydrolysing, 2-carboxy-2-oxoethyl-forming) (EC 2.5.1.56, 4.1.3.19), encoded by SULPSESMR1_RS19105.
- CTP + Neu5Ac -> PPi + H+ + CMP-N-acetylneuraminate in the cytosol. CTP:N-acetylneuraminate cytidylyltransferase (EC 2.7.7.43), encoded by SULPSESMR1_RS19100.
- NADP + UDP-MurNAc <-> NADPH + H+ + UDP-N-acetylglucosamine enolpyruvate in the cytosol. UDP-N-acetylmuramate:NADP+ oxidoreductase (EC 1.1.1.158, 1.3.1.98), encoded by SULPSESMR1_RS09575 and SULPSESMR1_RS09585.
- UDP-N-acetylglucosamine + Phosphoenolpyruvate <-> Phosphate + UDP-N-acetylglucosamine enolpyruvate in the cytosol. Phosphoenolpyruvate:UDP-N-acetyl-D-glucosamine 1-carboxyvinyl-transferase (EC 2.5.1.7), encoded by SULPSESMR1_RS01120.
- Acetyl-CoA + D-Glucosamine1-phosphate -> CoA + H+ + N-Acetyl-D-glucosamine1-phosphate in the cytosol. Acetyl-CoA:D-glucosamine-1-phosphate N-acetyltransferase (EC 2.3.1.157), encoded by SULPSESMR1_RS09320.
- UTP + N-Acetyl-D-glucosamine1-phosphate <-> PPi + UDP-N-acetylglucosamine in the cytosol. UTP:N-acetyl-alpha-D-glucosamine-1-phosphate uridylyltransferase (EC 2.7.7.23), encoded by SULPSESMR1_RS09320.
- UDP-N-acetylglucosamine <-> UDP-N-acetyl-D-galactosamine in the cytosol. UDP-N-acetyl-D-glucosamine 4-epimerase (EC 5.1.3.2, 5.1.3.7), encoded by SULPSESMR1_RS02600 and SULPSESMR1_RS19005 and SULPSESMR1_RS15110 and SULPSESMR1_RS16720 and SULPSESMR1_RS15285.
- D-Glucosamine1-phosphate <-> D-Glucosamine phosphate in the cytosol. D-Glucosamine 1-phosphate 1,6-phosphomutase (EC 5.4.2.10), encoded by SULPSESMR1_RS04265.

Subsystem: Amino sugar and nucleotide sugar metabolism